One subsystem of Psychrobacter_sp__S10_bc08__testmultiplegenomes_RAST_fbamodel_SEED_model (TheMEMOLab/SalmonMicrobialGenomeAtlas_SMGA), a genome-scale metabolic model of Psychrobacter sp.: 9 reactions and 7 genes.
The model file names no subsystems; reactions are grouped by the subsystem or pathway that their identifiers have in BiGG, VMH, KEGG or MetaCyc, so a group may be only a fragment of its pathway.

reaction | equation | compartment | EC | gene rule | PMID
D ribulose 5 phosphate formate lyase L 3 4 dihydroxybutan 2 one 4 phosphate forming | D-Ribulose5-phosphate -> Formate + H+ + 3-4-dihydroxy-2-butanone4-phosphate | cytosol_0 | 4.1.99.12 | Psychrobacter_sp._S10_bc08__testmultiplegenomes.RAST.CDS.2327 or Psychrobacter_sp._S10_bc08__testmultiplegenomes.RAST.CDS.693 | -
5 amino 6 D ribitylaminouracil butanedionetransferase | 4--1-D-Ribitylamino-5-aminouracil + 3-4-dihydroxy-2-butanone4-phosphate -> 2 H2O + Phosphate + H+ + 6-7-Dimethyl-8--1-D-ribityllumazine | cytosol_0 | 2.5.1.78 | Psychrobacter_sp._S10_bc08__testmultiplegenomes.RAST.CDS.916 | -
6 7 Dimethyl 8 1 D ribityllumazine 6 7 dimethyl 8 1 D ribityllumazine 2 3 butanediyltransferase | H+ + 2 6-7-Dimethyl-8--1-D-ribityllumazine -> Riboflavin + 4--1-D-Ribitylamino-5-aminouracil | cytosol_0 | 2.5.1.9 | Psychrobacter_sp._S10_bc08__testmultiplegenomes.RAST.CDS.823 | -
ATP:riboflavin 5'-phosphotransferase | ATP + Riboflavin <-> ADP + FMN + H+ | cytosol_0 | 2.7.1.26 | Psychrobacter_sp._S10_bc08__testmultiplegenomes.RAST.CDS.1302 | -
ATP:FMN adenylyltransferase | ATP + FMN -> PPi + FAD | cytosol_0 | 2.7.7.2 | Psychrobacter_sp._S10_bc08__testmultiplegenomes.RAST.CDS.1302 | -
GTP 7 8 8 9 dihydrolase diphosphate forming | 3 H2O + GTP -> PPi + Formate + 3 H+ + 2,5-Diamino-6-(5'-phosphoribosylamino)-4-pyrimidineone | cytosol_0 | 3.5.4.25 | Psychrobacter_sp._S10_bc08__testmultiplegenomes.RAST.CDS.517 or Psychrobacter_sp._S10_bc08__testmultiplegenomes.RAST.CDS.2327 or Psychrobacter_sp._S10_bc08__testmultiplegenomes.RAST.CDS.693 | -
2 5 Diamino 6 hydroxy 4 5 phosphoribosylamino pyrimidine 2 aminohydrolase | H2O + H+ + 2,5-Diamino-6-(5'-phosphoribosylamino)-4-pyrimidineone -> NH3 + 5-Amino-6--5-phosphoribosylaminouracil | cytosol_0 | 3.5.4.26 | Psychrobacter_sp._S10_bc08__testmultiplegenomes.RAST.CDS.822 | -
5-amino-6-(5-phosphoribitylamino)uracil:NADP+ 1'-oxidoreductase | NADP + 5-Amino-6--5-phosphoribitylaminouracil <-> NADPH + H+ + 5-Amino-6--5-phosphoribosylaminouracil | cytosol_0 | 1.1.1.193 | Psychrobacter_sp._S10_bc08__testmultiplegenomes.RAST.CDS.822 | -
2,5-diamino-6-ribitylamino-4(3H)-pyrimidinone 5'-phosphate deaminase | H2O + H+ + 2,5-diamino-6-ribitylamino-4(3H)-pyrimidinone 5'-phosphate -> NH3 + 5-Amino-6--5-phosphoribitylaminouracil | cytosol_0 | 3.5.4.- | Psychrobacter_sp._S10_bc08__testmultiplegenomes.RAST.CDS.822 | -

Genes: Psychrobacter_sp._S10_bc08__testmultiplegenomes.RAST.CDS.2327, Psychrobacter_sp._S10_bc08__testmultiplegenomes.RAST.CDS.693, Psychrobacter_sp._S10_bc08__testmultiplegenomes.RAST.CDS.1302, Psychrobacter_sp._S10_bc08__testmultiplegenomes.RAST.CDS.517, Psychrobacter_sp._S10_bc08__testmultiplegenomes.RAST.CDS.916, Psychrobacter_sp._S10_bc08__testmultiplegenomes.RAST.CDS.823, Psychrobacter_sp._S10_bc08__testmultiplegenomes.RAST.CDS.822

Subsystem: Riboflavin metabolism